Path2Models BMID000000141710: Lipoic acid metabolism
Organism: Burkholderia phymatum (strain DSM 17167 / STM815)
4 reactions and 3 genes.
The model assigns no subsystems; reactions are grouped by the KEGG pathway of their KEGG reaction, so a group may be only a fragment of its pathway. Arrows are two-way because the pipeline did not curate directions.

- 2 5'-deoxyadenosine + 2 L-methionine zwitterion + a [lipoyl-carrier protein] N6-lipoyl-L-lysine ⇌ 2 S-adenosyl-L-methionine + Protein N6-(octanoyl)lysine + 2 a sulfur acceptor in the intracellular. protein N6-(octanoyl)lysine:sulfur sulfurtransferase (EC 2.8.1.8), encoded by Bphy_0217 or Bphy_3757. KEGG R07767.
- apoprotein + octanoyl-[acyl-carrier protein] ⇌ Protein N6-(octanoyl)lysine + holo-[acyl-carrier protein] in the intracellular. octanoyl-[acp]:protein N6-octanoyltransferase (EC 2.3.1.181), encoded by Bphy_0216. KEGG R07766.
- holo-[acyl-carrier protein] + a [lipoyl-carrier protein] N6-lipoyl-L-lysine ⇌ Lipoyl-[acp] + apoprotein in the intracellular. lipoyl-[acp]:protein N6-lipoyltransferase (EC 2.3.1.181), encoded by Bphy_0216. KEGG R07769.
- 2 5'-deoxyadenosine + 2 L-methionine zwitterion + Lipoyl-[acp] ⇌ 2 S-adenosyl-L-methionine + 2 a sulfur acceptor + octanoyl-[acyl-carrier protein] in the intracellular. octanoyl-[acp]:sulfur sulfurtransferase (EC 2.8.1.8), encoded by Bphy_0217 or Bphy_3757. KEGG R07768.

Genes: Bphy_0217, Bphy_3757, Bphy_0216